One subsystem of PlantCoreMetabolism v1.3.0 (ljs1002/Cannell-et-al-Marchantia-carbon-conversion-efficiency), a genome-scale metabolic model of an organism or community that the file does not name: 8 reactions.

- UBIQUINONE [mitochondrion innermembrane interacting with cristal space] + NADH [mitochondrion] + 5 H+ [mitochondrion] => 4 H+ [mitochondrial intermembrane space] + UBIQUINOL [mitochondrion innermembrane interacting with cristal space] + NAD [mitochondrion]. NADH-DEHYDROG-A-RXN:NADH dehydrogenase (ubiquinone) (EC 1.6.5.3), no gene assigned.
- UBIQUINONE [mitochondrion innermembrane interacting with inter membrane space] + 5 H+ [mitochondrion] + NADH [mitochondrion] => 4 H+ [cytoplasm] + NAD [mitochondrion] + UBIQUINOL [mitochondrion innermembrane interacting with inter membrane space]. NADH-DEHYDROG-A-RXN:NADH dehydrogenase (ubiquinone) (EC 1.6.5.3), no gene assigned.
- UBIQUINONE [mitochondrion innermembrane interacting with cristal space] + Succinate [mitochondrion] => Fumarate [mitochondrion] + UBIQUINOL [mitochondrion innermembrane interacting with cristal space]. SUCCINATE-DEHYDROGENASE-UBIQUINONE-RXN:Succinate dehydrogenase (ubiquinone) (EC 1.3.5.1), no gene assigned.
- Succinate [mitochondrion] + UBIQUINONE [mitochondrion innermembrane interacting with inter membrane space] => UBIQUINOL [mitochondrion innermembrane interacting with inter membrane space] + Fumarate [mitochondrion]. SUCCINATE-DEHYDROGENASE-UBIQUINONE-RXN:Succinate dehydrogenase (ubiquinone) (EC 1.3.5.1), no gene assigned.
- 8 H+ [mitochondrion] + OXYGEN-MOLECULE [mitochondrion] + 4 Cytochromes C Reduced [mitochondrion innermembrane interacting with inter membrane space] => 4 Cytochromes C Oxidized [mitochondrion innermembrane interacting with inter membrane space] + 2 H2O [mitochondrion] + 4 H+ [cytoplasm]. CYTOCHROME-C-OXIDASE-RXN:Cytochrome-c oxidase (EC 1.9.3.1), no gene assigned.
- UBIQUINOL [mitochondrion innermembrane interacting with inter membrane space] + 2 H+ [mitochondrion] + 2 Cytochromes C Oxidized [mitochondrion innermembrane interacting with inter membrane space] => 4 H+ [cytoplasm] + UBIQUINONE [mitochondrion innermembrane interacting with inter membrane space] + 2 Cytochromes C Reduced [mitochondrion innermembrane interacting with inter membrane space]. 1.10.2.2-RXN:Ubiquinol--cytochrome c reductase, no gene assigned.
- OXYGEN-MOLECULE [mitochondrion] + 4 Cytochromes C Reduced [mitochondrion innermembrane interacting with cristal space] + 8 H+ [mitochondrion] => 4 H+ [mitochondrial intermembrane space] + 4 Cytochromes C Oxidized [mitochondrion innermembrane interacting with cristal space] + 2 H2O [mitochondrion]. CYTOCHROME-C-OXIDASE-RXN:Cytochrome-c oxidase (EC 1.9.3.1), no gene assigned.
- 2 Cytochromes C Oxidized [mitochondrion innermembrane interacting with cristal space] + 2 H+ [mitochondrion] + UBIQUINOL [mitochondrion innermembrane interacting with cristal space] => 2 Cytochromes C Reduced [mitochondrion innermembrane interacting with cristal space] + UBIQUINONE [mitochondrion innermembrane interacting with cristal space] + 4 H+ [mitochondrial intermembrane space]. 1.10.2.2-RXN:Ubiquinol--cytochrome c reductase, no gene assigned.

Subsystem: aerobic respiration -- electron donor II